165179.0 (lanl/friendlyNets): Streptomycin biosynthesis
Organism: Segatella copri
5 reactions and 8 genes.
The model file names no subsystems; reactions are grouped by the subsystem or pathway that their identifiers have in BiGG, VMH, KEGG or MetaCyc, so a group may be only a fragment of its pathway.

reaction | equation | compartment | EC | gene rule | PMID
rxn01675_c0: dTTP:alpha-D-glucose-1-phosphate thymidylyltransferase | Glucose-1-phosphate + TTP → PPi + dTDPglucose | cytosol | 2.7.7.24 | QNT65281.1 or QNT67961.1 | -
rxn01997_c0: dTDPglucose 4,6-hydro-lyase | dTDPglucose → H2O + dTDP-4-oxo-6-deoxy-D-glucose | cytosol | 4.2.1.46 | QNT67001.1 or QNT66397.1 | -
rxn02000_c0: dTDP-4-dehydro-6-deoxy-D-glucose 3,5-epimerase | dTDP-4-oxo-6-deoxy-D-glucose ⇌ dTDP-4-oxo-L-rhamnose | cytosol | 5.1.3.13 | QNT67962.1 or QNT65982.1 | -
rxn02003_c0: dTDP-6-deoxy-L-mannose:NADP+ 4-oxidoreductase | dTDP-rhamnose + NADP ⇌ NADPH + H+ + dTDP-4-oxo-L-rhamnose | cytosol | 1.1.1.133 | QNT66398.1 | -
rxn05072_c0: 1D-myo-inositol-3-phosphate lyase (isomerizing) | D-glucose-6-phosphate ⇌ Inositol 3-phosphate | cytosol | 5.5.1.4 | QNT67497.1 | -

Genes: QNT67962.1, QNT65982.1, QNT67001.1, QNT66397.1, QNT65281.1, QNT67961.1, QNT67497.1, QNT66398.1